One subsystem of SRR9205580.asm1 (Gibbons-Lab/2021_microbiome_course_data), a genome-scale metabolic model of an organism or community that the file does not name: 124 reactions and 103 genes.
The model file names no subsystems; reactions are grouped by the subsystem or pathway that their identifiers have in BiGG, VMH, KEGG or MetaCyc, so a group may be only a fragment of its pathway.

- 4-Hydroxy-L-threonine + ATP => ADP + H+ + O-Phospho-4-hydroxy-L-threonine in the cytosol. 4-Hydroxy-L-threonine kinase (EC 2.7.1), no gene assigned. Rhea 28787, 28788; MetaNetX MNXR95023.
- L-Glutamate + 2-Oxo-3-hydroxy-4-phosphobutanoate <=> 2-Oxoglutarate + O-Phospho-4-hydroxy-L-threonine in the cytosol. O-Phospho-4-hydroxy-L-threonine:2-oxoglutarate aminotransferase (EC 2.6.1.52), encoded by k141_12_131. Rhea 16573, 16574; KEGG R05085; MetaNetX MNXR102169.
- 2-Oxoglutarate + H+ + Thiamine diphosphate => CO2 + Succinate semialdehyde-thiamin diphosphate anion in the cytosol. 2-oxoglutarate decarboxylase (EC 4.1.1.71), encoded by k141_46_45. MetaNetX MNXR102244.
- Isochorismate + Succinate semialdehyde-thiamin diphosphate anion => 2-Succinyl-6-hydroxy-2,4-cyclohexadiene-1-carboxylate + Pyruvate + Thiamine diphosphate in the cytosol. 2-succinyl-6-hydroxy-2,4-cyclohexadiene 1-carboxylate synthase, encoded by k141_46_45. MetaNetX MNXR134497.
- 2-Succinyl-6-hydroxy-2,4-cyclohexadiene-1-carboxylate => H2O + O-Succinylbenzoate in the cytosol. O-succinylbenzoate-CoA synthase (EC 4.2.1.113), no gene assigned. Rhea 10196, 10197; KEGG R04031; MetaNetX MNXR108605.
- ATP + CoA + O-Succinylbenzoate => AMP + Diphosphate + O-Succinylbenzoyl-CoA in the cytosol. O-succinylbenzoate-CoA ligase (EC 6.2.1.26), encoded by k141_24_13. Rhea 17009, 17010; KEGG R04030; MetaNetX MNXR104612.
- H+ + O-Succinylbenzoyl-CoA => 1,4-dihydroxy-2-napthoyl-CoA + H2O in the cytosol. 1,4-dihydroxy-2-napthoyl-CoA synthase, encoded by k141_28_243. MetaNetX MNXR97412.
- 1,4-dihydroxy-2-napthoyl-CoA + H2O => CoA + 1,4-Dihydroxy-2-naphthoate + H+ in the cytosol. 1,4-dihydroxy-2-napthoyl-CoA thioesterase, no gene assigned. MetaNetX MNXR97413.
- 1,4-Dihydroxy-2-naphthoate + H+ + All-trans-Octaprenyl diphosphate => 2-Demethylmenaquinol 8 + CO2 + Diphosphate in the cytosol. 1,4-dihydroxy-2-naphthoate octaprenyltransferase (EC 2.5.1.74), encoded by k141_34_232. Rhea 30099, 30100; MetaNetX MNXR97408.
- 2-Demethylmenaquinol 8 + S-Adenosyl-L-methionine => S-Adenosyl-L-homocysteine + H+ + Menaquinol 8 in the cytosol. S-adenosylmethione:2-demthylmenaquinole methyltransferase (menaquinone 8) (EC 2.1.1.163), encoded by k141_40_12. Rhea 30063, 30064; MetaNetX MNXR95819.
- O-Succinylbenzoyl-CoA => CoA + 1,4-Dihydroxy-2-naphthoate in the cytosol. Naphthoate synthase (EC 4.1.3.36), encoded by k141_28_243. Rhea 15525, 15526; KEGG R04150; MetaNetX MNXR102012.
- Glyceraldehyde 3-phosphate + H+ + Pyruvate => CO2 + 1-deoxy-D-xylulose 5-phosphate in the cytosol. 1-deoxy-D-xylulose 5-phosphate synthase (EC 2.2.1.7), encoded by k141_28_267. Rhea 12605, 12606; KEGG R05636; MetaNetX MNXR97831.
- 1-deoxy-D-xylulose 5-phosphate + H+ + NADPH => 2-C-methyl-D-erythritol 4-phosphate + NADP+ in the cytosol. 1-deoxy-D-xylulose reductoisomerase (EC 1.1.1.267), encoded by k141_46_409. Rhea 13717, 13718; KEGG R05688; MetaNetX MNXR97830.
- 2-C-methyl-D-erythritol 4-phosphate + CTP + H+ => 4-(cytidine 5'-diphospho)-2-C-methyl-D-erythritol + Diphosphate in the cytosol. 2-C-methyl-D-erythritol 4-phosphate cytidylyltransferase (EC 2.7.7.60), encoded by k141_40_37. Rhea 13429, 13430; KEGG R05633; MetaNetX MNXR96807.
- 4-(cytidine 5'-diphospho)-2-C-methyl-D-erythritol + ATP => 2-phospho-4-(cytidine 5'-diphospho)-2-C-methyl-D-erythritol + ADP + H+ in the cytosol. 4-(cytidine 5'-diphospho)-2-C-methyl-D-erythritol kinase (EC 2.7.1.148), encoded by k141_7_55. Rhea 18437, 18438; KEGG R05634; MetaNetX MNXR96558.
- 2-phospho-4-(cytidine 5'-diphospho)-2-C-methyl-D-erythritol => 2-C-methyl-D-erythritol 2,4-cyclodiphosphate + CMP in the cytosol. 2-C-methyl-D-erythritol 2,4-cyclodiphosphate synthase (EC 4.6.1.12), encoded by k141_17_42. Rhea 23864, 23865; KEGG R05637; MetaNetX MNXR101424.
- 2-C-methyl-D-erythritol 2,4-cyclodiphosphate + NADH => 1-hydroxy-2-methyl-2-(E)-butenyl 4-diphosphate + H2O + NAD+ in the cytosol. 2C-methyl-D-erythritol 2,4 cyclodiphosphate dehydratase, encoded by k141_25_33. MetaNetX MNXR101448.
- 1-hydroxy-2-methyl-2-(E)-butenyl 4-diphosphate + H+ + NADH => Dimethylallyl diphosphate + H2O + NAD+ in the cytosol. 1-hydroxy-2-methyl-2-(E)-butenyl 4-diphosphate reductase (dmpp) (EC 1.17.1.2), encoded by k141_27_66 or k141_34_78. MetaNetX MNXR97524.
- Dimethylallyl diphosphate + Isopentenyl diphosphate => Geranyl diphosphate + Diphosphate in the cytosol. Dimethylallyltranstransferase (EC 2.5.1.1), encoded by k141_17_21 or k141_34_128. Rhea 22408, 22409; KEGG R01658; MetaNetX MNXR97512.
- Geranyl diphosphate + Isopentenyl diphosphate => Farnesyl diphosphate + Diphosphate in the cytosol. Geranyltranstransferase (EC 2.5.1.10), encoded by k141_17_21 or k141_34_128 or k141_7_53. Rhea 19361, 19362; KEGG R02003; MetaNetX MNXR99634.
- Farnesyl diphosphate + 5 Isopentenyl diphosphate => All-trans-Octaprenyl diphosphate + 5 Diphosphate in the cytosol. Octaprenyl pyrophosphate synthase (EC 2.5.1.90), encoded by k141_34_128. Rhea 27798, 27799; KEGG R09248; MetaNetX MNXR102153.
- Farnesyl diphosphate + 8 Isopentenyl diphosphate + H+ => 8 Diphosphate + Undecaprenyl diphosphate in the cytosol. Undecaprenyl diphosphate synthase (EC 2.5.1.31), encoded by k141_7_53 or (k141_34_128 and k141_7_53). MetaNetX MNXR105043.
- 1-hydroxy-2-methyl-2-(E)-butenyl 4-diphosphate + H+ + NADH => H2O + Isopentenyl diphosphate + NAD+ in the cytosol. 1-hydroxy-2-methyl-2-(E)-butenyl 4-diphosphate reductase (ipdp) (EC 1.17.1.2), encoded by k141_27_66 or k141_34_78. MetaNetX MNXR100874.
- 1-deoxy-D-xylulose 5-phosphate + NAD+ + O-Phospho-4-hydroxy-L-threonine => CO2 + 2 H2O + H+ + NADH + Pyridoxine 5'-phosphate + Phosphate in the cytosol. Pyridoxine 5'-phosphate synthase, encoded by k141_34_249 or k141_7_67 or (k141_34_249 and k141_7_67). MetaNetX MNXR102439.
- O2 + Pyridoxine 5'-phosphate => Hydrogen peroxide + Pyridoxal 5'-phosphate in the cytosol. Pyridoxine 5'-phosphate oxidase (EC 1.4.3.5), encoded by k141_17_23. Rhea 15149, 15150; KEGG R00278; MetaNetX MNXR102438.
- D-Alanine + Pyridoxal 5'-phosphate => Pyridoxamine 5'-phosphate + Pyruvate in the cytosol. D-alanine transaminase, encoded by k141_34_94. Rhea 28562, 28563; KEGG R01147; MetaNetX MNXR95697.
- H2O + O2 + Pyridoxamine 5'-phosphate => Hydrogen peroxide + Ammonium + Pyridoxal 5'-phosphate in the cytosol. Pyridoxamine 5'-phosphate oxidase (EC 1.4.3.5), encoded by k141_17_23. Rhea 15817, 15818; KEGG R00277; MetaNetX MNXR103355.
- L-Alanine + Pyridoxal 5'-phosphate => Pyridoxamine 5'-phosphate + Pyruvate in the cytosol. Alanine transaminase, encoded by k141_34_94. Rhea 30023, 30024; MetaNetX MNXR95699.
- H2O + Pyridoxal 5'-phosphate => Phosphate + Pyridoxal in the cytosol. Pyridoxal 5-phosphate phosphatase (EC 3.1.3.74), encoded by k141_34_178. Rhea 20533, 20534; KEGG R00173; MetaNetX MNXR103368.
- H2O + Pyridoxine 5'-phosphate => Phosphate + Pyridoxine in the cytosol. Pyridoxine 5-phosphate phosphatase (EC 3.1.3.74), encoded by k141_34_178. Rhea 25112, 25113; KEGG R01911; MetaNetX MNXR102440.
- ATP + L-Cysteine + 1-deoxy-D-xylulose 5-phosphate + L-Tyrosine => 4-Hydroxy-benzyl alcohol + 4-Methyl-5-(2-phosphoethyl)-thiazole + L-Alanine + AMP + CO2 + H2O + H+ + Diphosphate in the cytosol. Thiazole phosphate synthesis, encoded by k141_12_144 or k141_12_9 or k141_23_80 or k141_28_70 or (k141_12_144 and k141_28_70) or (k141_12_144 and k141_27_15 and k141_28_70). MetaNetX MNXR104858.
- 2-Methyl-4-amino-5-hydroxymethylpyrimidine diphosphate + 4-Methyl-5-(2-phosphoethyl)-thiazole + H+ => Diphosphate + Thiamin monophosphate in the cytosol. Thiamine-phosphate diphosphorylase (EC 2.5.1.3), encoded by k141_46_144 or k141_46_145. Rhea 22328, 22329; KEGG R03223; MetaNetX MNXR104908.
- ATP + Thiamin monophosphate => ADP + Thiamine diphosphate in the cytosol. Thiamine-phosphate kinase (EC 2.7.4.16), encoded by k141_12_9 or k141_46_266. Rhea 15913, 15914; KEGG R00617; MetaNetX MNXR104907.
- H2O + Thiamine diphosphate => H+ + Phosphate + Thiamin monophosphate in the cytosol. Thiamin pyrophosphatase (EC 3.6.1.-, 3.6.1.15), encoded by k141_39_22. Rhea 27998, 27999; KEGG R00615; MetaNetX MNXR104756.
- L-Alanine + H+ + Pimeloyl-CoA <=> 8-Amino-7-oxononanoate + CO2 + CoA in the cytosol. 8-amino-7-oxononanoate synthase (EC 2.3.1.47), encoded by k141_25_28 or k141_40_81. Rhea 20712, 20713; KEGG R03210; MetaNetX MNXR95854.
- 8-Amino-7-oxononanoate + S-Adenosyl-L-methionine <=> S-Adenosyl-4-methylthio-2-oxobutanoate + 7,8-Diaminononanoate in the cytosol. Adenosylmethionine-8-amino-7-oxononanoate transaminase (EC 2.6.1.62), encoded by k141_28_100. Rhea 16861, 16862; KEGG R03231; MetaNetX MNXR95806.
- ATP + CO2 + 7,8-Diaminononanoate => ADP + Dethiobiotin + 3 H+ + Phosphate in the cytosol. Dethiobiotin synthase (EC 6.3.3.3), encoded by k141_28_196. Rhea 15805, 15806; KEGG R03182; MetaNetX MNXR97180.
- L-Cysteine + Dethiobiotin <=> L-Alanine + Biotin + 2 H+ in the cytosol. Biotin synthase (ala-L producing), encoded by k141_28_101. MetaNetX MNXR96341.
- Dethiobiotin + 2 Sulfur <=> Biotin + Hydrogen sulfide in the cytosol. Biotin synthase (EC 2.8.1.6), encoded by k141_28_101. MetaNetX MNXR138148.
- S-Adenosyl-L-methionine + Dethiobiotin + Sulfur => Biotin + 5'-Deoxyadenosine + H+ + L-Methionine in the cytosol. Biotin synthase (EC 2.8.1.6), encoded by k141_28_101. MetaNetX MNXR138149.
- 5'-Deoxyadenosine + H2O => 5'-deoxyribose + Adenine in the cytosol. 5'-deoxyadenosine nuclosidase, no gene assigned. Rhea 29859, 29860; MetaNetX MNXR95069.
- 2 S-Adenosyl-L-methionine + Dethiobiotin + Sulfur => Biotin + 2 5'-Deoxyadenosine + 2 L-Methionine in the cytosol. DTBTST, encoded by k141_28_101.
- 2-Oxoglutarate + H+ + Isochorismate => 2-succinyl-5-enolpyruvyl-6-hydroxy-3-cyclohexene-1-carboxylate + CO2 in the cytosol. 2-succinyl-5-enolpyruvyl-6-hydroxy-3-cyclohexene-1-carboxylate synthase (EC 2.2.1.9), encoded by k141_46_45. Rhea 25593, 25594; KEGG R08165; MetaNetX MNXR104329.
- 2-succinyl-5-enolpyruvyl-6-hydroxy-3-cyclohexene-1-carboxylate => 2-Succinyl-6-hydroxy-2,4-cyclohexadiene-1-carboxylate + Pyruvate in the cytosol. 2-succinyl-6-hydroxy-2,4-cyclohexadiene 1-carboxylate synthase (EC 4.2.99.20), encoded by k141_46_45. Rhea 25597, 25598; KEGG R08166; MetaNetX MNXR111742.
- Chorismate + L-Glutamine => 4-amino-4-deoxychorismate + L-Glutamate in the cytosol. 4-amino-4-deoxychorismate synthase (EC 2.6.1.85), encoded by k141_34_197 or k141_46_203 or (k141_34_196 and k141_34_197) or (k141_34_197 and k141_46_203). Rhea 11672, 11673; KEGG R01716; MetaNetX MNXR95440.
- 4-amino-4-deoxychorismate => 4-Aminobenzoate + H+ + Pyruvate in the cytosol. 4-aminobenzoate synthase (EC 4.1.3.38), encoded by k141_12_151 or k141_46_203. Rhea 16201, 16202; KEGG R05553; MetaNetX MNXR95436.
- 4-Aminobenzoate + 6-hydroxymethyl-dihydropterin pyrophosphate => Dihydropteroate + Diphosphate in the cytosol. Dihydropteroate synthase (EC 2.5.1.15), encoded by k141_25_35. Rhea 19949, 19950; KEGG R03067; MetaNetX MNXR140085.
- ATP + Dihydropteroate + L-Glutamate => ADP + 7,8-Dihydrofolate + H+ + Phosphate in the cytosol. Dihydrofolate synthase (EC 6.3.2.12, 6.3.2.17), encoded by k141_39_62. Rhea 23584, 23585; KEGG R02237; MetaNetX MNXR140043.
- 7,8-Dihydrofolate + H+ + NADPH <=> NADP+ + 5,6,7,8-Tetrahydrofolate in the cytosol. Dihydrofolate reductase (EC 1.5.1.3), encoded by k141_25_32 or k141_25_35 or k141_46_128 or k141_46_129. Rhea 15009, 15010; KEGG R00939; MetaNetX MNXR97401.
- ATP + L-Glutamate + TRNA (Glu) => AMP + L-Glutamyl-tRNA(Glu) + Diphosphate in the cytosol. Glutamyl-tRNA synthetase (EC 6.1.1.17, 6.1.1.24), encoded by k141_28_174 or k141_46_262. KEGG R05578; MetaNetX MNXR100295.
- L-Glutamyl-tRNA(Glu) + H+ + NADPH => L-Glutamate 1-semialdehyde + NADP+ + TRNA (Glu) in the cytosol. Glutamyl-tRNA reductase (EC 1.2.1.70), encoded by k141_40_95. KEGG R04109; MetaNetX MNXR100294.
- L-Glutamate 1-semialdehyde <=> 5-Amino-4-oxopentanoate in the cytosol. Glutamate-1-semialdehyde aminotransferase (EC 5.4.3.8), encoded by k141_28_178. Rhea 14265, 14266; KEGG R02272; MetaNetX MNXR99850.
- 2 5-Amino-4-oxopentanoate => 2 H2O + H+ + Porphobilinogen in the cytosol. Porphobilinogen synthase (EC 4.2.1.24), encoded by k141_46_415. Rhea 24064, 24065; KEGG R00036; MetaNetX MNXR103095.
- H2O + 4 Porphobilinogen => Hydroxymethylbilane + 4 Ammonium in the cytosol. Hydroxymethylbilane synthase (EC 2.5.1.61, 4.3.1.8), encoded by k141_40_94. Rhea 13185, 13186; KEGG R00084; MetaNetX MNXR100658.
- Hydroxymethylbilane => H2O + Uroporphyrinogen III in the cytosol. Uroporphyrinogen-III synthase (EC 4.2.1.75), encoded by k141_39_87. Rhea 18965, 18966; KEGG R03165; MetaNetX MNXR105139.
- 2 S-Adenosyl-L-methionine + Uroporphyrinogen III => 2 S-Adenosyl-L-homocysteine + Dihydrosirohydrochlorin + H+ in the cytosol. Uroporphyrinogen methyltransferase (EC 2.1.1.107), encoded by k141_39_87. Rhea 32459, 32460; KEGG R03194; MetaNetX MNXR105137.
- Dihydrosirohydrochlorin + NAD+ => H+ + NADH + Sirohydrochlorin in the cytosol. Sirohydrochlorin dehydrogenase (NAD) (EC 1.3.1.76), encoded by k141_39_87. Rhea 15613, 15614; KEGG R03947; MetaNetX MNXR104373.
- Fe2+ + Sirohydrochlorin => 3 H+ + Siroheme in the cytosol. Sirohydrochlorin ferrochelatase (EC 4.99.1.4), encoded by k141_39_87. Rhea 24360, 24361; KEGG R02864; MetaNetX MNXR104375.
- 4 H+ + Uroporphyrinogen III => 4 CO2 + Coproporphyrinogen III in the cytosol. Uroporphyrinogen decarboxylase (uroporphyrinogen III) (EC 4.1.1.37), no gene assigned. Rhea 19865, 19866; KEGG R03197; MetaNetX MNXR105140.
- Coproporphyrinogen III + 2 H+ + O2 => 2 CO2 + 2 H2O + Protoporphyrinogen IX in the cytosol. Coproporphyrinogen oxidase (O2 required) (EC 1.3.3.3), encoded by k141_46_37. Rhea 18257, 18258; KEGG R03220; MetaNetX MNXR96880.
- 1.5 O2 + Protoporphyrinogen IX => 3 H2O + Protoporphyrin in the cytosol. Protoporphyrinogen oxidase (aerobic) (EC 1.3.3.4), encoded by k141_40_7. MetaNetX MNXR103128.
- Fe2+ + Protoporphyrin => 2 H+ + Protoheme in the cytosol. Ferrochelatase (EC 4.99.1.1), no gene assigned. Rhea 22584, 22585; KEGG R00310; MetaNetX MNXR99471.
- 2 S-Adenosyl-L-methionine + Coproporphyrinogen III => 2 CO2 + 2 5'-Deoxyadenosine + 2 L-Methionine + Protoporphyrinogen IX in the cytosol. Oxygen Independent coproporphyrinogen-III oxidase (EC 1.3.98.3, 1.3.99.22), encoded by k141_46_37. Rhea 15425, 15426; KEGG R06895; MetaNetX MNXR96881.
- Adenosyl cobinamide + ATP => Adenosyl cobinamide phosphate + ADP + H+ in the cytosol. Adenosyl cobinamide kinase (EC 2.7.1.156), encoded by k141_34_48. KEGG R05221; MetaNetX MNXR95465.
- 2-Demethylmenaquinone 8 + S-Adenosyl-L-methionine => S-Adenosyl-L-homocysteine + H+ + Menaquinone 8 in the cytosol. S-adenosylmethione:2-demethylmenaquinone methyltransferase, encoded by k141_40_12. MetaNetX MNXR95823.
- L-Aspartate + Menaquinone 8 => H+ + Iminoaspartate + Menaquinol 8 in the cytosol. L-aspartate oxidase, encoded by k141_23_41. Rhea 29191, 29192; MetaNetX MNXR96092.
- Dihydroxyacetone phosphate + Iminoaspartate => 2 H2O + Phosphate + Quinolinate in the cytosol. Quinolinate synthase (EC 2.5.1.72), encoded by k141_31_2. Rhea 25888, 25889; KEGG R04292; MetaNetX MNXR103400.
- 2 H+ + 5-Phospho-alpha-D-ribose 1-diphosphate + Quinolinate => CO2 + Nicotinate D-ribonucleotide + Diphosphate in the cytosol. Nicotinate-nucleotide diphosphorylase (carboxylating) (EC 2.4.2.19), encoded by k141_17_22. Rhea 12733, 12734; KEGG R03348; MetaNetX MNXR101980.
- 5-amino-1-(5-phospho-D-ribosyl)imidazole + H2O + NAD+ => 4-Amino-2-methyl-5-phosphomethylpyrimidine + 2 Formate + 3 H+ + NADH in the cytosol. 4-amino-2-methyl-5-phosphomethylpyrimidine synthetase, encoded by k141_46_307. MetaNetX MNXR142626.
- 4-Amino-2-methyl-5-phosphomethylpyrimidine + ATP => 2-Methyl-4-amino-5-hydroxymethylpyrimidine diphosphate + ADP in the cytosol. Phosphomethylpyrimidine kinase (EC 2.7.4.7), encoded by k141_27_44 or k141_46_145. MetaNetX MNXR143305.
- 2-Methyl-4-amino-5-hydroxymethylpyrimidine diphosphate + H2O => 4-Amino-2-methyl-5-phosphomethylpyrimidine + H+ + Phosphate in the cytosol. 2-Methyl-4-amino-5-hydroxymethylpyrimidine diphosphatase, encoded by k141_34_178. MetaNetX MNXR142616.
- L-Aspartate + H+ => Beta-Alanine + CO2 in the cytosol. Aspartate 1-decarboxylase (EC 4.1.1.11, 4.1.1.15), encoded by k141_12_177 or k141_28_222. Rhea 19497, 19498; KEGG R00489; MetaNetX MNXR96077.
- Beta-Alanine + ATP + (R)-Pantoate => AMP + H+ + (R)-Pantothenate + Diphosphate in the cytosol. Pantothenate synthase (EC 6.3.2.1), encoded by k141_28_191. Rhea 10912, 10913; KEGG R02473; MetaNetX MNXR102345.
- ATP + (R)-Pantothenate => D-4'-Phosphopantothenate + ADP + H+ in the cytosol. Pantothenate kinase (EC 2.7.1.33), encoded by k141_39_6. Rhea 16373, 16374; KEGG R03018; MetaNetX MNXR103050.
- D-4'-Phosphopantothenate + CTP + L-Cysteine => N-((R)-4-Phosphopantothenoyl)-L-cysteine + CMP + H+ + Diphosphate in the cytosol. Phosphopantothenate-cysteine ligase (EC 6.3.2.5), encoded by k141_28_122 or k141_28_132. Rhea 19397, 19398; KEGG R04231; MetaNetX MNXR103119.
- N-((R)-4-Phosphopantothenoyl)-L-cysteine + H+ => CO2 + Pantetheine 4'-phosphate in the cytosol. Phosphopantothenoylcysteine decarboxylase (EC 4.1.1.36), encoded by k141_28_122 or k141_28_132. Rhea 16793, 16794; KEGG R03269; MetaNetX MNXR103098.
- ATP + H+ + Pantetheine 4'-phosphate => Dephospho-CoA + Diphosphate in the cytosol. Pantetheine-phosphate adenylyltransferase (EC 2.7.7.3), encoded by k141_46_400 or k141_46_408. Rhea 19801, 19802; KEGG R03035; MetaNetX MNXR95892.
- ATP + Dephospho-CoA => ADP + CoA + H+ in the cytosol. Dephospho-CoA kinase (EC 2.7.1.24), no gene assigned. Rhea 18245, 18246; KEGG R00130; MetaNetX MNXR97762.
- L-Aspartate + Ubiquinone-8 => H+ + Iminoaspartate + Ubiquinol-8 in the cytosol. L-aspartate oxidase, encoded by k141_23_41. Rhea 28683, 28684; MetaNetX MNXR96091.
- L-Aspartate + Fumarate => H+ + Iminoaspartate + Succinate in the cytosol. L-aspartate oxidase (EC 1.5.99), encoded by k141_23_41. Rhea 30043, 30044; MetaNetX MNXR96093.
- L-Aspartate + O2 => Hydrogen peroxide + H+ + Iminoaspartate in the cytosol. L-aspartate oxidase (EC 1.4.3.16), encoded by k141_23_41. Rhea 25876, 25877; KEGG R00481; MetaNetX MNXR96094.
- ATP + CoA + Pimelate => AMP + Pimeloyl-CoA + Diphosphate in the cytosol. 6-carboxyhexanoate-CoA ligase (EC 6.2.1.14), no gene assigned. Rhea 14781, 14782; KEGG R03209; MetaNetX MNXR96667.
- D-Ribulose 5-phosphate => 3,4-dihydroxy-2-butanone 4-phosphate + Formate in the cytosol. 3,4-Dihydroxy-2-butanone-4-phosphate synthase (EC 4.1.99.12), encoded by k141_28_173. KEGG R07281; MetaNetX MNXR97178.
- 4-(1-D-Ribitylamino)-5-aminouracil + 3,4-dihydroxy-2-butanone 4-phosphate => 6,7-Dimethyl-8-(1-D-ribityl)lumazine + 2 H2O + Phosphate in the cytosol. Riboflavin synthase (EC 2.5.1.78, 2.5.1.9), encoded by k141_28_172 or k141_34_107 or (k141_28_172 and k141_34_107). KEGG R04457; MetaNetX MNXR97501.
- 2 6,7-Dimethyl-8-(1-D-ribityl)lumazine => 4-(1-D-Ribitylamino)-5-aminouracil + Riboflavin C17H20N4O6 in the cytosol. Riboflavin synthase (EC 2.5.1.9), encoded by k141_28_172 or k141_34_107 or (k141_28_172 and k141_34_107). Rhea 20772, 20773; KEGG R00066; MetaNetX MNXR103430.
- H+ + NADPH + Riboflavin C17H20N4O6 => NADP+ + Reduced riboflavin in the cytosol. Flavin reductase (EC 1.5.1.30, 1.5.1.41), encoded by k141_34_288 or (k141_12_37 and k141_25_82). Rhea 19377, 19378; KEGG R05707; MetaNetX MNXR99601.
- ATP + Riboflavin C17H20N4O6 => ADP + FMN C17H19N4O9P + H+ in the cytosol. Riboflavin kinase (EC 2.7.1.26), encoded by k141_12_178. Rhea 14357, 14358; KEGG R00549; MetaNetX MNXR103429.
- ATP + FMN C17H19N4O9P + H+ => FAD + Diphosphate in the cytosol. FMN adenylyltransferase (EC 2.7.7.2), encoded by k141_12_178 or k141_28_165. Rhea 17237, 17238; KEGG R00161; MetaNetX MNXR95501.
- FMN C17H19N4O9P + H+ + NADH => Reduced FMN + NAD+ in the cytosol. FMN reductase (EC 1.5.1.-, 1.5.1.36, 1.5.1.39, 1.5.1.41, 1.5.1.42), encoded by k141_46_202. Rhea 21620, 21621; KEGG R05705; MetaNetX MNXR99607.
- FMN C17H19N4O9P + H+ + NADPH => Reduced FMN + NADP+ in the cytosol. FMN reductase (EC 1.5.1.-, 1.5.1.38, 1.5.1.39), encoded by k141_34_288 or (k141_12_37 and k141_25_82). Rhea 21624, 21625; KEGG R05706; MetaNetX MNXR99597.
- D-Erythrose 4-phosphate + H2O + NAD+ <=> 4-Phospho-D-erythronate + 2 H+ + NADH in the cytosol. Erythrose 4-phosphate dehydrogenase (EC 1.2.1.72), encoded by k141_25_4. Rhea 12056, 12057; KEGG R01825; MetaNetX MNXR97842.
- 4-Phospho-D-erythronate + NAD+ <=> H+ + NADH + 2-Oxo-3-hydroxy-4-phosphobutanoate in the cytosol. Erythronate 4-phosphate (4per) dehydrogenase (EC 1.1.1.290), encoded by k141_12_133. Rhea 18829, 18830; KEGG R04210; MetaNetX MNXR102495.
- FAD + H+ + NADPH => FADH2 + NADP+ in the cytosol. FAD reductase (EC 1.5.1.30, 1.5.1.45), encoded by k141_12_37 and k141_25_82. Rhea 30151, 30152; KEGG R09520; MetaNetX MNXR99216.
- ATP + GDP => AMP + H+ + Guanosine 3',5'-bis(diphosphate) in the cytosol. GDP diphosphokinase (EC 2.7.6.5), no gene assigned. Rhea 28098, 28099; MetaNetX MNXR100088.
- H2O + Guanosine 3',5'-bis(diphosphate) => GDP + Diphosphate in the cytosol. Guanosine-3',5'-bis(diphosphate) 3'-diphosphatase (EC 3.1.7.2), encoded by k141_28_19. Rhea 14253, 14254; KEGG R00336; MetaNetX MNXR103109.
- Guanosine 3'-diphosphate 5'-triphosphate + H2O => GTP + Diphosphate in the cytosol. Guanosine 3'-diphosphate 5'-triphosphate 3'-diphosphatase (EC 3.1.7.2), encoded by k141_28_19. Rhea 33055, 33056; MetaNetX MNXR100094.
- Oxidized glutathione + H+ + NADPH <=> 2 Reduced glutathione + NADP+ in the cytosol. Glutathione oxidoreductase (EC 1.8.1.7), no gene assigned. Rhea 11740, 11741; KEGG R00115; MetaNetX MNXR100098.
- Reduced glutathione + H2O => Cys Gly + L-Glutamate in the periplasm. Glutathione hydralase (periplasmic) (EC 3.4.19.13), no gene assigned. Rhea 28807, 28808; KEGG R00494; MetaNetX MNXR100136.
- GTP + H2O => 2-Amino-4-hydroxy-6-(erythro-1,2,3-trihydroxypropyl)dihydropteridine triphosphate + Formate + H+ in the cytosol. GTP cyclohydrolase I (EC 3.5.4.16), encoded by k141_40_97. Rhea 17473, 17474; KEGG R00424; MetaNetX MNXR100453.
- 2-Amino-4-hydroxy-6-(erythro-1,2,3-trihydroxypropyl)dihydropteridine triphosphate + H2O => Dihydroneopterin monophosphate + H+ + Diphosphate in the cytosol. Dihydroneopterin triphosphate pyrophosphatase (EC 3.6.1.67), encoded by k141_27_39 or k141_34_15 or k141_39_106 or k141_40_104 or k141_46_139. Rhea 25302, 25303; KEGG R04638; MetaNetX MNXR97680.
- Dihydroneopterin monophosphate + H2O => Dihydroneopterin + Phosphate in the cytosol. Dihydroneopterin monophosphate dephosphorylase (EC 3.6.1.-), encoded by k141_27_39 or k141_34_15 or k141_39_106 or k141_46_139. Rhea 25306, 25307; KEGG R04621; MetaNetX MNXR126238.
- Dihydroneopterin <=> 6-hydroxymethyl dihydropterin + Glycolaldehyde in the cytosol. Dihydroneopterin aldolase reversible (EC 4.1.2.25), no gene assigned. Rhea 10540, 10541; KEGG R03504; MetaNetX MNXR125603.
- 6-hydroxymethyl dihydropterin + ATP => 6-hydroxymethyl-dihydropterin pyrophosphate + AMP + H+ in the cytosol. 6-hydroxymethyl-dihydropterin pyrophosphokinase (EC 2.7.6.3), no gene assigned. Rhea 11412, 11413; KEGG R03503; MetaNetX MNXR100694.
- GTP + 3 H2O => 2,5-Diamino-6-(ribosylamino)-4-(3H)-pyrimidinone 5'-phosphate + Formate + 2 H+ + Diphosphate in the cytosol. GTP cyclohydrolase II (25drapp) (EC 3.5.4.25), encoded by k141_28_173. Rhea 23704, 23705; KEGG R00425; MetaNetX MNXR100455.
- 2,5-Diamino-6-(ribosylamino)-4-(3H)-pyrimidinone 5'-phosphate + H2O + H+ => 5-Amino-6-(5'-phosphoribosylamino)uracil + Ammonium in the cytosol. Diaminohydroxyphosphoribosylaminopryrimidine deaminase (25drapp) (EC 3.5.4.26), encoded by k141_12_244. Rhea 21868, 21869; KEGG R03459; MetaNetX MNXR97435.
- 5-Amino-6-(5'-phosphoribosylamino)uracil + H+ + NADPH => 5-Amino-6-(5'-phosphoribitylamino)uracil + NADP+ in the cytosol. 5-amino-6-(5-phosphoribosylamino)uracil reductase (EC 1.1.1.193), encoded by k141_12_244 or k141_23_56. Rhea 17845, 17846; KEGG R03458; MetaNetX MNXR95898.
- 5-Amino-6-(5'-phosphoribitylamino)uracil + H2O => 4-(1-D-Ribitylamino)-5-aminouracil + Phosphate in the cytosol. Pyrimidine phosphatase (EC 3.1.3.-, 3.1.3.104), encoded by k141_34_107 or k141_34_178. Rhea 25197, 25198; KEGG R07280; MetaNetX MNXR96145.
- 4-Methyl-5-(2-hydroxyethyl)-thiazole + ATP => 4-Methyl-5-(2-phosphoethyl)-thiazole + ADP + H+ in the cytosol. Hydroxyethylthiazole kinase (EC 2.7.1.50), encoded by k141_23_80 or k141_46_144 or k141_46_145. Rhea 24212, 24213; KEGG R04448; MetaNetX MNXR100611.
- 4-Amino-5-hydroxymethyl-2-methylpyrimidine + ATP => 4-Amino-2-methyl-5-phosphomethylpyrimidine + ADP + H+ in the cytosol. Hydroxymethylpyrimidine kinase (ATP) (EC 2.7.1.49), encoded by k141_27_44 or k141_46_145. MetaNetX MNXR143164.
- Chorismate <=> Isochorismate in the cytosol. Isochorismate synthase (EC 5.4.4.2), encoded by k141_46_279 or k141_46_45. Rhea 18985, 18986; KEGG R01717; MetaNetX MNXR100784.
- H2O + Isochorismate => 2,3-Dihydro-2,3-dihydroxybenzoate + Pyruvate in the cytosol. Isochorismatase (EC 3.3.2.1), no gene assigned. Rhea 11112, 11113; KEGG R03037; MetaNetX MNXR100785.
- 2,3-Dihydro-2,3-dihydroxybenzoate + NAD+ <=> 2,3-Dihydroxybenzoate + H+ + NADH in the cytosol. 2,3-dihydro-2,3-dihydroxybenzoate dehydrogenase (EC 1.3.1.28), encoded by k141_30_57. Rhea 23824, 23825; KEGG R01505; MetaNetX MNXR97368.
- ATP + L-Threonine => ADP + H+ + L-Threonine O-3-phosphate in the cytosol. L threonine kinase (EC 2.7.1.177), encoded by k141_12_6 or k141_40_84. Rhea 33707, 33708; KEGG R06531; MetaNetX MNXR101251.
- H+ + L-Threonine O-3-phosphate => D-1-Aminopropan-2-ol O-phosphate + CO2 in the cytosol. L threonine phosphate decarboxylase (EC 4.1.1.81), encoded by k141_34_43 or k141_46_398. Rhea 11492, 11493; KEGG R06530; MetaNetX MNXR104843.
- 3-Methyl-2-oxobutanoate + H2O + 5,10-Methylenetetrahydrofolate => 2-Dehydropantoate + 5,6,7,8-Tetrahydrofolate in the cytosol. 3-methyl-2-oxobutanoate hydroxymethyltransferase (EC 2.1.2.11), encoded by k141_27_74. Rhea 11824, 11825; KEGG R01226; MetaNetX MNXR101702.
- 2-Dehydropantoate + H+ + NADPH => NADP+ + (R)-Pantoate in the cytosol. 2-dehydropantoate 2-reductase (EC 1.1.1.169), encoded by k141_46_291 or k141_7_36. Rhea 16233, 16234; KEGG R02472; MetaNetX MNXR97779.
- H2O + NAD+ => AMP + 2 H+ + NMN in the cytosol. NAD diphosphatase (EC 3.6.1.22, 3.6.1.9), encoded by k141_24_42 or k141_40_80. Rhea 11800, 11801; KEGG R00103; MetaNetX MNXR101861.
- ATP + H+ + NMN => NAD+ + Diphosphate in the cytosol. Nicotinamide-nucleotide adenylyltransferase (EC 2.7.7.1, 2.7.7.18), encoded by k141_28_203. Rhea 21360, 21361; KEGG R00137; MetaNetX MNXR95841.
- H2O + NMN => Ammonium + Nicotinate D-ribonucleotide in the cytosol. Nicotinamide-nucleotide amidase (EC 3.5.1.42), encoded by k141_28_165. Rhea 12400, 12401; KEGG R02322; MetaNetX MNXR101969.
- ATP + NAD+ => ADP + H+ + NADP+ in the cytosol. NAD kinase (EC 2.7.1.23), encoded by k141_39_56. Rhea 18629, 18630; KEGG R00104; MetaNetX MNXR101882.
- H2O + NAD+ => ADPribose + H+ + Nicotinamide in the cytosol. NAD nucleosidase (EC 3.2.2.5, 3.2.2.6, 3.5.1.-), no gene assigned. Rhea 16301, 16302; KEGG R00102; MetaNetX MNXR101888.
- ATP + Deamino-NAD+ + Ammonium => AMP + H+ + NAD+ + Diphosphate in the cytosol. NAD synthase (nh3) (EC 6.3.1.5, 6.3.5.1), encoded by k141_12_30 or k141_46_26. Rhea 21188, 21189; KEGG R00189; MetaNetX MNXR101897.
- ATP + Thiamin => ADP + H+ + Thiamin monophosphate in the cytosol. Thiamine kinase (EC 2.7.1.89), encoded by k141_46_266. MetaNetX MNXR138875.
- S-Adenosyl-L-methionine + NADPH + L-Tyrosine => P-Cresol + 5'-Deoxyadenosine + Dehydroglycine + H+ + L-Methionine + NADP+ in the cytosol. Tyrosine lyase (EC 4.1.99.19), encoded by k141_12_144. Rhea 26361, 26362; MetaNetX MNXR104993.

Genes: k141_34_178, k141_12_151, k141_46_203, k141_34_197, k141_34_196, k141_34_48, k141_34_94, k141_28_100, k141_40_12, k141_46_307, k141_25_28, k141_40_81, k141_12_244, k141_23_56, k141_12_177, k141_28_222, k141_23_41, k141_28_101, k141_7_55, k141_46_37, k141_28_173, k141_28_196, k141_30_57, k141_25_32, k141_25_35, k141_46_128, k141_46_129, k141_39_62, k141_34_232, k141_28_243, k141_17_21, k141_34_128, k141_27_66, k141_34_78, k141_27_39, k141_34_15, k141_39_106, k141_46_139, k141_40_104, k141_46_291, k141_7_36, k141_46_409, k141_28_267, k141_25_4, k141_12_37, k141_25_82, k141_34_288, k141_12_178, k141_28_165, k141_46_202, k141_28_178, k141_28_19, k141_40_95, k141_28_174, k141_46_262, k141_7_53, k141_40_97, k141_23_80, k141_46_144, k141_46_145, k141_40_94, k141_27_44, k141_46_279, k141_46_45, k141_12_6, k141_40_84, k141_25_33, k141_17_42, k141_40_37, k141_27_74, k141_24_42, k141_40_80, k141_39_56, k141_12_30, k141_46_26, k141_28_203, k141_17_22, k141_12_131, k141_28_191, k141_17_23, k141_34_249, k141_7_67, k141_12_133, k141_34_107, k141_39_6, k141_46_415, k141_28_122, k141_28_132, k141_40_7, k141_46_400, k141_46_408, k141_31_2, k141_28_172, k141_39_87, k141_24_13, k141_39_22, k141_34_43, k141_46_398, k141_12_144, k141_12_9, k141_28_70, k141_27_15, k141_46_266

Subsystem: Cofactor and Prosthetic Group Biosynthesis